Pathway: Fatty acid degradation - Streptococcus pneumoniae D39 (virulent serotype 2)
KEGG pathway spd00071
Organism: Streptococcus pneumoniae D39 (virulent serotype 2) (Prokaryotes > Bacteria > Bacilli > Streptococcus)
The steps and any description are KEGG's general ones. This genome's genes are matched to them by orthology.
Class: Metabolism > Lipid metabolism

[Reactions]
Hexadecanoic acid <=> Palmitoyl-CoA. ATP + Hexadecanoic acid + CoA <=> AMP + Palmitoyl-CoA + Diphosphate (R01280, EC 6.2.1.3). Catalysed by long-chain-fatty-acid---CoA ligase: SPD_0945.
Primary alcohol <=> Aldehyde. Primary alcohol + NAD+ <=> Aldehyde + NADH + H+ (R00623, EC 1.1.1.1). Catalysed by acetaldehyde dehydrogenase / alcohol dehydrogenase: SPD_1834; alcohol dehydrogenase, propanol-preferring: SPD_0265.

[Modules complete in this genome]
beta-Oxidation, acyl-CoA synthesis (M00086)
